AGORA2 Pantoea agglomerans 299R: Biotin metabolism
Organism: Pantoea agglomerans 299R
7 reactions and 9 genes.
Reactions are grouped by the subsystem they have in other AGORA2 strains.

reaction | equation | compartment | EC | gene rule | PMID
AOXSr: 8-amino-7-oxononanoate synthase | L-alanine + H+ + Pimeloyl-CoA <-> 8-Amino-7-oxononanoate + CO2 + CoA | cytoplasm | 2.3.1.47 | F385_RS11020 | -
AMAOTr: adenosylmethionine-8-amino-7-oxononanoate transaminase | 8-Amino-7-oxononanoate + S-Adenosyl-L-methionine <-> S-Adenosyl-4-methylthio-2-oxobutanoate + 7,8-Diaminononanoate | cytoplasm | 2.6.1.62 | F385_RS11030 | -
DBTS: dethiobiotin synthase | ATP + CO2 + 7,8-Diaminononanoate -> ADP + Dethiobiotin + 3 H+ + phosphate | cytoplasm | 6.3.3.3 | F385_RS15950 or F385_RS11010 | -
BTS4: Biotin synthase | S-Adenosyl-L-methionine + Dethiobiotin + Sulfur -> Biotin + 5-Deoxyadenosine + H+ + L-methionine | cytoplasm | 2.8.1.6 | F385_RS11025 | -
BSORx: Biotin sulfoxide reductase | d-biotin d-sulfoxide + H+ + NADH -> Biotin + H2O + NAD+ | cytoplasm | 1.-.-.- | F385_RS08605 | -
BSORy: Biotin sulfoxide reductase | d-biotin d-sulfoxide + H+ + NADPH -> Biotin + H2O + NADP+ | cytoplasm | 1.-.-.- | F385_RS08605 | -
BTNCLi: biotin-carboxyl-carrier-protein:carbon-dioxide ligase (ADP-forming) | Holocarboxylase (biotin covalent bound to Lys residue of apoC) + ATP + Bicarbonate -> ADP + Carboxybiotin-carboxyl-carrier protein + H+ + phosphate | cytoplasm | - | F385_RS20730 and F385_RS20265 and F385_RS20260 and unknown gene | -

Genes: F385_RS11030, F385_RS11020, F385_RS08605, F385_RS20730, F385_RS20265, F385_RS20260, F385_RS11025, F385_RS15950, F385_RS11010